One subsystem of panAcidaminococcus (opencobra/cobratoolbox), a genome-scale metabolic model of an organism or community that the file does not name: 4 reactions and 5 genes.

reaction | equation | compartment | EC | gene rule | PMID
Oxaloacetate Decarboxylase | proton + Oxaloacetate => Carbon dioxide + Pyruvate | cytosol | 1.1.1.38, 1.1.1.40, 4.1.1.3 | g.2555.peg.246 or g.2555.peg.704 | -
ATP:(R)-Glycerate 3-Phosphotransferase Ec:2.7.1.31 | ATP + D-glycerate => 3-Phospho-D-glycerate + ADP + proton | cytosol | - | g.2555.peg.620 or g.2555.peg.1394 | -
Isocitrate:NADP+ Oxidoreductase (Decarboxylating) Ec:1.1.1.42 | Isocitrate + Nicotinamide adenine dinucleotide phosphate <=> oxalatosuccinate(3-) + proton + Nicotinamide adenine dinucleotide phosphate - reduced | cytosol | 1.1.1.42 | g.2555.peg.1324 | -
Oxalosuccinate:NADP+ Oxidoreductase (Decarboxylating) Ec:1.1.1.42 | oxalatosuccinate(3-) + proton => 2-Oxoglutarate + Carbon dioxide | cytosol | 1.1.1.42 | g.2555.peg.1324 | -

Subsystem: Unassigned